MAGs_co_1157 (ParkinsonLab/ChickenGIT_modeling): toluene degradation to benzoate
Organism: an organism or community that the file does not name
6 reactions and 3 genes.

- H2O + NAD + p-Hydroxybenzaldehyde <=> 2 H+ + NADH + 4-Hydroxybenzoate in the cytosol. 4-hydroxybenzaldehyde:NAD+ oxidoreductase (EC 1.2.1.28), encoded by MAGs_co_1157_fna1_36873_38270 or MAGs_co_1157_fna6_9760_11157. KEGG R01293; MetaNetX MNXR105209.
- H2O + NAD + Benzaldehyde <=> 2 H+ + NADH + Benzoate in the cytosol. Benzaldehyde:NAD+ oxidoreductase (EC 1.2.1.29), encoded by MAGs_co_1157_fna1_36873_38270 or MAGs_co_1157_fna6_9766_11169. KEGG R01419, R01486; MetaNetX MNXR96365.
- H2O + NADP + p-Tolualdehyde <=> 2 H+ + NADPH + Toluate in the cytosol. p-Methylbenzaldehyde:NADP+ oxidoreductase (EC 1.2.1.28), encoded by MAGs_co_1157_fna1_36873_38270 or MAGs_co_1157_fna6_9760_11157. KEGG R05289; MetaNetX MNXR109459.
- H2O + NADP + o-Tolualdehyde <=> 2 H+ + NADPH + o-Toluate in the cytosol. rxn03934 (EC 1.2.1.28), encoded by MAGs_co_1157_fna1_36873_38270 or MAGs_co_1157_fna6_9760_11157. KEGG R05663; MetaNetX MNXR109745.
- H2O + NADP + m-Tolualdehyde <=> 2 H+ + NADPH + m-toluate in the cytosol. rxn03935 (EC 1.2.1.28), encoded by MAGs_co_1157_fna1_36873_38270 or MAGs_co_1157_fna6_9760_11157. KEGG R05664; MetaNetX MNXR109746.
- H2O + NAD + 3-Hydroxybenzaldehyde <=> 2 H+ + NADH + 3-Hydroxybenzoate in the cytosol. 3-hydroxybenzaldehyde:NAD+ oxidoreductase (EC 1.2.1.28), encoded by MAGs_co_1157_fna1_36873_38270 or MAGs_co_1157_fna6_9760_11157. KEGG R07667; MetaNetX MNXR111262.